# Cardiolipin Biosynthesis CL(16:0/16:0/18:0/22:5(4Z,7Z,10Z,13Z,16Z)) (SMP0068431, PW069444)

Organism: Mus musculus
Category: Metabolic

## Reactions and transport
1. NADH + Dihydroxyacetone phosphate + Hydrogen Ion => NAD + Glycerol 3-phosphate; catalyst: Glycerol-3-phosphate dehydrogenase [NAD(+)], cytoplasmic (Gpd1)
2. Palmityl-CoA + Glycerol 3-phosphate => Coenzyme A + LPA(16:0/0:0); catalyst: Glycerol-3-phosphate acyltransferase 1, mitochondrial (Gpam)
3. Palmityl-CoA + LPA(16:0/0:0) => Coenzyme A + PA(16:0/16:0); catalyst: 1-acyl-sn-glycerol-3-phosphate acyltransferase epsilon (Agpat5)
4. Transport: PA(16:0/16:0) [Mitochondrial Outer Membrane] => PA(16:0/16:0) [Mitochondrial Inner Membrane]
5. Cytidine triphosphate + PA(16:0/16:0) => Pyrophosphate + CDP-DG(16:0/16:0); catalyst: Phosphatidate cytidylyltransferase 2 (Cds2); EC 2.7.7.41
6. Glycerol 3-phosphate + CDP-DG(16:0/16:0) => Cytidine monophosphate + PGP(16:0/16:0); catalyst: CDP-diacylglycerol--glycerol-3-phosphate 3-phosphatidyltransferase, mitochondrial (Pgs1); EC 2.7.8.5
7. Water + PGP(16:0/16:0) => PG(16:0/16:0) + Phosphate; catalyst: Phosphatidylglycerophosphatase and protein-tyrosine phosphatase 1 (Ptpmt1)
8. CDP-DG(18:0/22:5(4Z,7Z,10Z,13Z,16Z)) + PG(16:0/16:0) => Cytidine monophosphate + CL(16:0/16:0/18:0/22:5(4Z,7Z,10Z,13Z,16Z)); catalyst: Cardiolipin synthase (CMP-forming) (Crls1)

## Linked pathways
Glycolysis via Dihydroxyacetone phosphate

## Proteins
Glycerol-3-phosphate acyltransferase 1, mitochondrial (Gpam, Q61586); Phosphatidylglycerophosphatase and protein-tyrosine phosphatase 1 (Ptpmt1, Q66GT5); CDP-diacylglycerol--glycerol-3-phosphate 3-phosphatidyltransferase, mitochondrial (Pgs1, Q8BHF7); Phosphatidate cytidylyltransferase 2 (Cds2, Q99L43); 1-acyl-sn-glycerol-3-phosphate acyltransferase epsilon (Agpat5, Q9D1E8); Cardiolipin synthase (CMP-forming) (Crls1, Q80ZM8); Glycerol-3-phosphate dehydrogenase [NAD(+)], cytoplasmic (Gpd1, P13707)

## Metabolites
CDP-DG(16:0/16:0); CDP-DG(18:0/22:5(4Z,7Z,10Z,13Z,16Z)); CL(16:0/16:0/18:0/22:5(4Z,7Z,10Z,13Z,16Z)); Coenzyme A; Cytidine monophosphate; Cytidine triphosphate; Dihydroxyacetone phosphate; Glycerol 3-phosphate; Hydrogen Ion; LPA(16:0/0:0); NAD; NADH; PA(16:0/16:0); PG(16:0/16:0); PGP(16:0/16:0); Palmityl-CoA; Phosphate; Pyrophosphate; Water

## Description
Cardiolipin (CL) is an important component of the inner mitochondrial membrane where it constitutes about 20% of the total lipid composition. It is essential for the optimal function of numerous enzymes that are involved in mitochondrial energy metabolism (Wikipedia). Cardiolipin biosynthesis occurs mainly in the mitochondria, but there also exists an alternative synthesis route for CDP-diacylglycerol that takes place in the endoplasmic reticulum. This second route may supplement this pathway. All membrane-localized enzymes are coloured dark green in the image. First, dihydroxyacetone phosphate (or glycerone phosphate) from glycolysis is used by the cytosolic enzyme glycerol-3-phosphate dehydrogenase [NAD(+)] to synthesize sn-glycerol 3-phosphate. Second, the mitochondrial outer membrane enzyme glycerol-3-phosphate acyltransferase esterifies an acyl-group to the sn-1 position of sn-glycerol 3-phosphate to form 1-acyl-sn-glycerol 3-phosphate (lysophosphatidic acid or LPA). Third, the enzyme 1-acyl-sn-glycerol-3-phosphate acyltransferase converts LPA into phosphatidic acid (PA or 1,2-diacyl-sn-glycerol 3-phosphate) by esterifying an acyl-group to the sn-2 position of the glycerol backbone. PA is then transferred to the inner mitochondrial membrane to continue cardiolipin synthesis. Fourth, magnesium-dependent phosphatidate cytidylyltransferase catalyzes the conversion of PA into CDP-diacylglycerol. Fifth, CDP-diacylglycerol--glycerol-3-phosphate 3-phosphatidyltransferase synthesizes phosphatidylglycerophosphate (PGP). Sixth, phosphatidylglycerophosphatase and protein-tyrosine phosphatase dephosphorylates PGP to form phosphatidylglycerol (PG). Last, cardiolipin synthase catalyzes the synthesis of cardiolipin by transferring a phosphatidyl group from a second CDP-diacylglycerol to PG. It requires a divalent metal cation cofactor.